# Cardiolipin Biosynthesis CL(i-15:0/i-16:0/i-24:0/a-25:0) (SMP0449403)

Organism: Homo sapiens
Category: Metabolite Pathway / Metabolic

## Summary
Cardiolipin (CL) is an important component of the inner mitochondrial membrane where it constitutes about 20% of the total lipid composition. It is essential for the optimal function of numerous enzymes that are involved in mitochondrial energy metabolism (Wikipedia). Cardiolipin biosynthesis occurs mainly in the mitochondria, but there also exists an alternative synthesis route for CDP-diacylglycerol that takes place in the endoplasmic reticulum. This second route may supplement this pathway. All membrane-localized enzymes are coloured dark green in the image. First, dihydroxyacetone phosphate (or glycerone phosphate) from glycolysis is used by the cytosolic enzyme glycerol-3-phosphate dehydrogenase [NAD(+)] to synthesize sn-glycerol 3-phosphate. Second, the mitochondrial outer membrane enzyme glycerol-3-phosphate acyltransferase esterifies an acyl-group to the sn-1 position of sn-glycerol 3-phosphate to form 1-acyl-sn-glycerol 3-phosphate (lysophosphatidic acid or LPA). Third, the enzyme 1-acyl-sn-glycerol-3-phosphate acyltransferase converts LPA into phosphatidic acid (PA or 1,2-diacyl-sn-glycerol 3-phosphate) by esterifying an acyl-group to the sn-2 position of the glycerol backbone. PA is then transferred to the inner mitochondrial membrane to continue cardiolipin synthesis. Fourth, magnesium-dependent phosphatidate cytidylyltransferase catalyzes the conversion of PA into CDP-diacylglycerol. Fifth, CDP-diacylglycerol--glycerol-3-phosphate 3-phosphatidyltransferase synthesizes phosphatidylglycerophosphate (PGP). Sixth, phosphatidylglycerophosphatase and protein-tyrosine phosphatase dephosphorylates PGP to form phosphatidylglycerol (PG). Last, cardiolipin synthase catalyzes the synthesis of cardiolipin by transferring a phosphatidyl group from a second CDP-diacylglycerol to PG. It requires a divalent metal cation cofactor.

## References
PMID 16678169, PMID 21173190, PMID 22409430, PMID 16460752, PMID 24549054, PMID 7772607, PMID 14702039, PMID 17974005